# De Novo Triacylglycerol Biosynthesis TG(22:0/a-25:0/i-22:0) (SMP0102674, PW103714)

Organism: Mus musculus
Category: Metabolic
Propagated by homology from PW037379

## Reactions and transport
1. NADH + Dihydroxyacetone phosphate + Hydrogen Ion => NAD + Glycerol 3-phosphate; catalysed by Glycerol-3-phosphate dehydrogenase [NAD(+)], cytoplasmic (Gpd1)
2. Docosanoyl-CoA + Glycerol 3-phosphate => Coenzyme A + LPA(22:0/0:0); catalysed by Glycerol-3-phosphate acyltransferase 1, mitochondrial (Gpam)
3. Transport: LPA(22:0/0:0) [Mitochondrial Outer Membrane] => LPA(22:0/0:0) [Endoplasmic Reticulum Membrane]
4. Anteisopentacosanoyl-CoA + LPA(22:0/0:0) => Coenzyme A + PA(22:0/a-25:0); catalysed by 1-acyl-sn-glycerol-3-phosphate acyltransferase beta (Agpat2)
5. Water + PA(22:0/a-25:0) => DG(22:0/a-25:0/0:0) + Phosphate; catalysed by Phosphatidate phosphatase LPIN1 (Lpin1)
6. DG(22:0/a-25:0/0:0) + Isodocosanoyl-CoA => Coenzyme A + TG(22:0/a-25:0/i-22:0); catalysed by Diacylglycerol O-acyltransferase 1 (Dgat1)

## Linked pathways
Glycolysis via Dihydroxyacetone phosphate

## Proteins
Diacylglycerol O-acyltransferase 1 (Dgat1, Q9Z2A7); Glycerol-3-phosphate acyltransferase 1, mitochondrial (Gpam, Q61586); Phosphatidate phosphatase LPIN1 (Lpin1, Q91ZP3); 1-acyl-sn-glycerol-3-phosphate acyltransferase beta (Agpat2, Q8K3K7); Glycerol-3-phosphate dehydrogenase [NAD(+)], cytoplasmic (Gpd1, P13707)

## Metabolites
Anteisopentacosanoyl-CoA; Coenzyme A; DG(22:0/a-25:0/0:0); Dihydroxyacetone phosphate; Docosanoyl-CoA; Glycerol 3-phosphate; Hydrogen Ion; Isodocosanoyl-CoA; LPA(22:0/0:0); NAD; NADH; PA(22:0/a-25:0); Phosphate; TG(22:0/a-25:0/i-22:0); Water

## Summary
A triglyceride (TG, triacylglycerol, TAG, or triacylglyceride) is an ester derived from glycerol and three fatty acids. Triglycerides are the main constituents of body fat in humans and other animals, as well as vegetable fat. They are also present in the blood to enable the bidirectional transference of adipose fat and blood glucose from the liver, and are a major component of human skin oils (Wikipedia). De novo biosynthesis of triglycerides is also known as the phosphatidic acid pathway, and it is mainly associated with the liver and adipose tissue. All membrane-localized enzymes are coloured dark green in the image. First, dihydroxyacetone phosphate (or glycerone phosphate) from glycolysis is used by the cytosolic enzyme glycerol-3-phosphate dehydrogenase [NAD(+)] to synthesize sn-glycerol 3-phosphate. Second, the mitochondrial outer membrane enzyme glycerol-3-phosphate acyltransferase esterifies an acyl-group to the sn-1 position of sn-glycerol 3-phosphate to form 1-acyl-sn-glycerol 3-phosphate (lysophosphatidic acid or LPA). The next three steps are localized to the endoplasmic reticulum membrane. The enzyme 1-acyl-sn-glycerol-3-phosphate acyltransferase converts LPA into phosphatidic acid (1,2-diacyl-sn-glycerol 3-phosphate) by esterifying an acyl-group to the sn-2 position of the glycerol backbone. Next, magnesium-dependent phosphatidate phosphatase catalyzes the conversion of phosphatidic acid into diacylglycerol. Last, the enzyme diacylglycerol O-acyltransferase synthesizes triacylglycerol from diacylglycerol and a fatty acyl-CoA.

## References
PMID 8944226